De Novo Triacylglycerol Biosynthesis TG(22:4(7Z,10Z,13Z,16Z)/22:6(4Z,7Z,10Z,13Z,16Z,19Z)/22:5(7Z,10Z,13Z,16Z,19Z)) (SMP0025434, PW026309)

Organism: Homo sapiens
Category: Metabolic

Description:
A triglyceride (TG, triacylglycerol, TAG, or triacylglyceride) is an ester derived from glycerol and three fatty acids. Triglycerides are the main constituents of body fat in humans and other animals, as well as vegetable fat. They are also present in the blood to enable the bidirectional transference of adipose fat and blood glucose from the liver, and are a major component of human skin oils. (Wikipedia) De novo biosynthesis of triglycerides is also known as the phosphatidic acid pathway, and it is mainly associated with the liver and adipose tissue. All membrane-localized enzymes are coloured dark green in the image. First, dihydroxyacetone phosphate (or glycerone phosphate) from glycolysis is used by the cytosolic enzyme glycerol-3-phosphate dehydrogenase [NAD(+)] to synthesize sn-glycerol 3-phosphate. Second, the mitochondrial outer membrane enzyme glycerol-3-phosphate acyltransferase esterifies an acyl-group to the sn-1 position of sn-glycerol 3-phosphate to form 1-acyl-sn-glycerol 3-phosphate (lysophosphatidic acid or LPA). The next three steps are localized to the endoplasmic reticulum membrane. The enzyme 1-acyl-sn-glycerol-3-phosphate acyltransferase converts LPA into phosphatidic acid (1,2-diacyl-sn-glycerol 3-phosphate) by esterifying an acyl-group to the sn-2 position of the glycerol backbone. Next, magnesium-dependent phosphatidate phosphatase catalyzes the conversion of phosphatidic acid into diacylglycerol. Last, the enzyme diacylglycerol O-acyltransferase synthesizes triacylglycerol from diacylglycerol and a fatty acyl-CoA.

Reactions and transport:
1. NADH + Dihydroxyacetone phosphate + Hydrogen Ion => NAD + Glycerol 3-phosphate; catalysed by Glycerol-3-phosphate dehydrogenase [NAD(+)], cytoplasmic (GPD1)
2. Glycerol 3-phosphate + Adrenoyl-CoA => Coenzyme A + LPA(22:4(7Z,10Z,13Z,16Z)/0:0); catalysed by Glycerol-3-phosphate acyltransferase 1, mitochondrial (GPAM)
3. Docosahexaenoyl-CoA + LPA(22:4(7Z,10Z,13Z,16Z)/0:0) => Coenzyme A + PA(22:4(7Z,10Z,13Z,16Z)/22:6(4Z,7Z,10Z,13Z,16Z,19Z)); catalysed by 1-acyl-sn-glycerol-3-phosphate acyltransferase alpha (AGPAT1)
4. PA(22:4(7Z,10Z,13Z,16Z)/22:6(4Z,7Z,10Z,13Z,16Z,19Z)) + Water => DG(22:4(7Z,10Z,13Z,16Z)/22:6(4Z,7Z,10Z,13Z,16Z,19Z)/0:0) + Phosphate; catalysed by Phosphatidate phosphatase LPIN1 (LPIN1)
5. Clupanodonoyl-CoA + DG(22:4(7Z,10Z,13Z,16Z)/22:6(4Z,7Z,10Z,13Z,16Z,19Z)/0:0) => Coenzyme A + TG(22:4(7Z,10Z,13Z,16Z)/22:6(4Z,7Z,10Z,13Z,16Z,19Z)/22:5(7Z,10Z,13Z,16Z,19Z)); catalysed by Diacylglycerol O-acyltransferase 1 (DGAT1)

Linked pathways:
Glycolysis via Dihydroxyacetone phosphate

Proteins:
Glycerol-3-phosphate acyltransferase 1, mitochondrial (GPAM, Q9HCL2); Glycerol-3-phosphate dehydrogenase [NAD(+)], cytoplasmic (GPD1, P21695); 1-acyl-sn-glycerol-3-phosphate acyltransferase alpha (AGPAT1, Q99943); Diacylglycerol O-acyltransferase 1 (DGAT1, O75907); Phosphatidate phosphatase LPIN1 (LPIN1, Q14693)

Metabolites:
Adrenoyl-CoA; Clupanodonoyl-CoA; Coenzyme A; DG(22:4(7Z,10Z,13Z,16Z)/22:6(4Z,7Z,10Z,13Z,16Z,19Z)/0:0); Dihydroxyacetone phosphate; Docosahexaenoyl-CoA; Glycerol 3-phosphate; Hydrogen Ion; LPA(22:4(7Z,10Z,13Z,16Z)/0:0); NAD; NADH; PA(22:4(7Z,10Z,13Z,16Z)/22:6(4Z,7Z,10Z,13Z,16Z,19Z)); Phosphate; TG(22:4(7Z,10Z,13Z,16Z)/22:6(4Z,7Z,10Z,13Z,16Z,19Z)/22:5(7Z,10Z,13Z,16Z,19Z)); Water

References:
PMID 18238778, PMID 21873652, PMID 16214399, PMID 8944226, PMID 24549054, PMID 7772607, PMID 14702039, PMID 17974005